One subsystem of filtered-Reactions.tbl (DriesClose/Validation-PaRMMoSaHN), a genome-scale metabolic model of an organism or community that the file does not name: 15 reactions and 6 genes.

1. L-Leucine:2-oxoglutarate aminotransferase, EC 2.6.1.42
   2-Oxoglutarate + L-Leucine <=> L-Glutamate + 4MOP  (cytosol)
   Genes: BPNJPA_04765

2. L-Valine:2-oxoglutarate aminotransferase, EC 2.6.1.42
   2-Oxoglutarate + L-Valine <=> L-Glutamate + 3-Methyl-2-oxobutanoate  (cytosol)
   Genes: BPNJPA_04765

3. L-Isoleucine:2-oxoglutarate aminotransferase, EC 2.6.1.42
   2-Oxoglutarate + L-Isoleucine <=> L-Glutamate + 3MOP  (cytosol)
   Genes: BPNJPA_04765

4. 2,3-Dihydroxy-3-methylbutanoate hydro-lyase, EC 4.2.1.9
   2,3-Dihydroxy-isovalerate => H2O + 3-Methyl-2-oxobutanoate  (cytosol)
   Genes: BPNJPA_06200 or BPNJPA_09130

5. (R)-2,3-Dihydroxy-3-methylbutanoate hydro-lyase, EC 4.2.1.9
   (2R)-2,3-dihydroxy-3-methylbutanoate => H2O + 3-Methyl-2-oxobutanoate  (cytosol)
   Genes: BPNJPA_06200 or BPNJPA_09130

6. pyruvate:pyruvate acetaldehydetransferase (decarboxylating), EC 2.2.1.6, 4.1.3.18
   2 Pyruvate + H+ => CO2 + ALCTT  (cytosol)
   Genes: BPNJPA_04755 or BPNJPA_09125

7. 2-Acetolactate pyruvate-lyase (carboxylating), EC 2.2.1.6, 4.1.3.18
   ALCTT + TPP <=> Pyruvate + 2-Hydroxyethyl-ThPP  (cytosol)
   Genes: BPNJPA_04755 or BPNJPA_09125

8. pyruvate:thiamin diphosphate acetaldehydetransferase (decarboxylating), EC 2.2.1.6, 4.1.3.18
   Pyruvate + H+ + TPP => CO2 + 2-Hydroxyethyl-ThPP  (cytosol)
   Genes: BPNJPA_04755 or BPNJPA_09125

9. (S)-2-Aceto-2-hydroxybutanoate pyruvate-lyase (carboxylating), EC 2.2.1.6, 4.1.3.18
   2-Hydroxyethyl-ThPP + 2-Oxobutyrate <=> TPP + 2-Aceto-2-hydroxybutanoate  (cytosol)
   Genes: BPNJPA_04755 or BPNJPA_09125

10. (S)-2-Acetolactate pyruvate-lyase (carboxylating), EC 2.2.1.6, 4.1.3.18
   TPP + (2S)-2-hydroxy-2-methyl-3-oxobutanoate <=> Pyruvate + 2-Hydroxyethyl-ThPP  (cytosol)
   Genes: BPNJPA_04755 or BPNJPA_09125

11. pyruvate:2-oxobutanoate acetaldehydetransferase (decarboxylating), EC 2.2.1.6, 4.1.3.18
   Pyruvate + H+ + 2-Oxobutyrate => CO2 + 2-Aceto-2-hydroxybutanoate  (cytosol)
   Genes: BPNJPA_04755 or BPNJPA_09125

12. ketol-acid reductoisomerase (2-Acetolactate), EC 1.1.1.86, 1.1.1.89
   H+ + NADPH + 2-Aceto-2-hydroxybutanoate <=> NADP + 2,3-Dihydroxy-3-methylvalerate  (cytosol)
   Genes: BPNJPA_06410

13. (R)-2,3-Dihydroxy-3-methylpentanoate hydro-lyase, EC 4.2.1.9
   2,3-Dihydroxy-3-methylvalerate => H2O + 3MOP  (cytosol)
   Genes: BPNJPA_06200 or BPNJPA_09130

14. dihydroxy-acid dehydratase (2,3-dihydroxy-3-methylpentanoate), EC 4.2.1.9
   2,3-Dihydroxy-3-methylvalerate => H2O + (R)-2-Oxo-3-methylpentanoate  (cytosol)
   Genes: BPNJPA_06200 or BPNJPA_09130

15. pyruvate:pyruvate acetaldehydetransferase (decarboxylating), EC 2.2.1.6, 4.1.3.18
   2 Pyruvate + H+ => CO2 + (2S)-2-hydroxy-2-methyl-3-oxobutanoate  (cytosol)
   Genes: BPNJPA_04755 or BPNJPA_09125

Genes: BPNJPA_04755, BPNJPA_09125, BPNJPA_04765, BPNJPA_06200, BPNJPA_09130, BPNJPA_06410

Subsystem: L-isoleucine biosynthesis II